2-Acyl-sn-glycero-3-phosphoethanolamine (N-C14:0) metabolism (SMP0682961)

Organism: Neisseria subflava
Category: Metabolite Pathway / Metabolic
Propagated by homology from SMP0653515

Description
The metabolism of 1-Acyl-sn-glycero-3-phosphoethanolamine compounds represents a tightly coordinated sequence of biosynthetic and degradative processes that connect lipid metabolism with central carbon pathways such as glycolysis. The pathway typically begins with the formation of glycerol 3-phosphate, generated through the NADPH-dependent reduction of dihydroxyacetone phosphate (DHAP) by glycerol-3-phosphate dehydrogenase, linking the lipid pathway to glycolytic intermediates. This glycerol 3-phosphate then serves as a foundational scaffold for phospholipid biosynthesis. In the first acylation step, glycerol-3-phosphate acyltransferase transfers an acyl group from a corresponding acyl-CoA (such as lauroyl-, myristoyl-, or palmitoyl-CoA) to the sn-1 position, producing a lysophosphatidic acid (LysoPA) species. A second acyl chain, typically unsaturated, is added at the sn-2 position by 1-acylglycerol-3-phosphate O-acyltransferase, forming a fully acylated phosphatidic acid (PA). This PA is then activated by CDP-diglyceride synthetase using cytidine triphosphate (CTP) to yield CDP-diacylglycerol (CDP-DG), a key intermediate in the biosynthesis of phospholipids. Through the action of phosphatidylserine synthase, L-serine is incorporated to form phosphatidylserine (PS), which is subsequently decarboxylated by phosphatidylserine decarboxylase to produce phosphatidylethanolamine (PE). This PE can then undergo N-acylation of its ethanolamine headgroup, catalyzed by phospholipase A1, which transfers an additional acyl group (often saturated) from an acyl-CoA to form 1-Acyl-sn-glycero-3-phosphoethanolamine (N-acyl-PE). At this point, the N-acyl-PE molecule may function as a membrane-associated signaling or structural lipid. However, it can also be routed back into central metabolism. Glycerophosphoryl diester phosphodiesterase hydrolyzes the compound to yield 1-acyl-sn-glycerol 3-phosphate, ethanolamine, and a proton. The liberated ethanolamine is further catabolized by ethanolamine ammonia-lyase, which converts it into acetaldehyde and ammonia. Acetaldehyde is then oxidized by acetaldehyde dehydrogenase in the presence of NAD⁺ and Coenzyme A to form acetyl-CoA, a core metabolic intermediate that feeds directly into the TCA cycle or glycolysis via the acetyl-CoA.